A KEGG organism pathway
Organism: Actinobacillus pleuropneumoniae AP76 (serotype 7) (Prokaryotes > Bacteria > other Gammaproteobacteria > Actinobacillus)
Projected from a reference pathway through KEGG orthologs, so not all of it need apply to this organism.

Reaction sequence 1
(1) beta-D-Glucose 6-phosphate => D-Glucono-1,5-lactone 6-phosphate. beta-D-Glucose 6-phosphate + NADP+ <=> D-Glucono-1,5-lactone 6-phosphate + NADPH + H+ (R02736, EC 1.1.1.363, 1.1.1.49). Catalysed by glucose-6-phosphate 1-dehydrogenase: zwf (APP7_1362). Alternatively: beta-D-Glucose 6-phosphate + NAD+ <=> D-Glucono-1,5-lactone 6-phosphate + NADH + H+ (R10907, EC 1.1.1.363). Catalysed by glucose-6-phosphate 1-dehydrogenase: zwf.
(2) D-Glucono-1,5-lactone 6-phosphate => 6-Phospho-D-gluconate. D-Glucono-1,5-lactone 6-phosphate + H2O <=> 6-Phospho-D-gluconate (R02035, EC 3.1.1.31). Catalysed by 6-phosphogluconolactonase: pgl (APP7_1361).
(3) 6-Phospho-D-gluconate => D-Ribulose 5-phosphate. 6-Phospho-D-gluconate + NADP+ <=> D-Ribulose 5-phosphate + CO2 + NADPH + H+ (R01528, EC 1.1.1.44). Catalysed by 6-phosphogluconate dehydrogenase: gnd (APP7_1357). Alternatively: 6-Phospho-D-gluconate + NAD+ <=> D-Ribulose 5-phosphate + CO2 + NADH + H+ (R10221, EC 1.1.1.343). Catalysed by 6-phosphogluconate dehydrogenase: gnd.
(4) D-Ribulose 5-phosphate <=> D-Xylulose 5-phosphate (R01529, EC 5.1.3.1). Catalysed by ribulose-phosphate 3-epimerase: rpe (APP7_1906).
(5) From the product of step 3: D-Ribulose 5-phosphate <=> D-Ribose 5-phosphate. D-Ribose 5-phosphate <=> D-Ribulose 5-phosphate (R01056, EC 5.3.1.6). Catalysed by ribose 5-phosphate isomerase A: rpiA (APP7_1458).
(6) D-Ribose 5-phosphate + D-Xylulose 5-phosphate <=> Sedoheptulose 7-phosphate + D-Glyceraldehyde 3-phosphate. Sedoheptulose 7-phosphate + D-Glyceraldehyde 3-phosphate <=> D-Ribose 5-phosphate + D-Xylulose 5-phosphate (R01641, EC 2.2.1.1). Catalysed by transketolase: tktA (APP7_1039).
(7) Sedoheptulose 7-phosphate + D-Glyceraldehyde 3-phosphate <=> D-Erythrose 4-phosphate + D-Fructose 6-phosphate (R08575, EC 2.2.1.2). Catalysed by transaldolase: mipB (APP7_0062).
(8) D-Erythrose 4-phosphate + D-Xylulose 5-phosphate <=> D-Fructose 6-phosphate + D-Glyceraldehyde 3-phosphate. D-Fructose 6-phosphate + D-Glyceraldehyde 3-phosphate <=> D-Erythrose 4-phosphate + D-Xylulose 5-phosphate (R01067, EC 2.2.1.1). Catalysed by transketolase: tktA.
(9) D-Fructose 6-phosphate <=> alpha-D-Glucose 6-phosphate. alpha-D-Glucose 6-phosphate <=> D-Fructose 6-phosphate (R13199, EC 5.3.1.9). Catalysed by glucose-6-phosphate isomerase: pgi (APP7_1195).
(10) alpha-D-Glucose 6-phosphate <=> beta-D-Glucose 6-phosphate (R02739, EC 5.3.1.9). Catalysed by glucose-6-phosphate isomerase: pgi.

Reaction sequence 2
(1) Glycerone phosphate <=> D-Glyceraldehyde 3-phosphate. D-Glyceraldehyde 3-phosphate <=> Glycerone phosphate (R01015, EC 5.3.1.1). Catalysed by triosephosphate isomerase (TIM): tpiA (APP7_2014).
(2) D-Glyceraldehyde 3-phosphate <=> 3-Phospho-D-glyceroyl phosphate. D-Glyceraldehyde 3-phosphate + Orthophosphate + NAD+ <=> 3-Phospho-D-glyceroyl phosphate + NADH + H+ (R01061, EC 1.2.1.12). Catalysed by glyceraldehyde 3-phosphate dehydrogenase (phosphorylating): gapA (APP7_0509).
(3) 3-Phospho-D-glyceroyl phosphate <=> 3-Phospho-D-glycerate. ATP + 3-Phospho-D-glycerate <=> ADP + 3-Phospho-D-glyceroyl phosphate (R01512, EC 2.7.2.3). Catalysed by phosphoglycerate kinase: pgk (APP7_1300).
(4) 3-Phospho-D-glycerate <=> 2-Phospho-D-glycerate. 2-Phospho-D-glycerate <=> 3-Phospho-D-glycerate (R01518, EC 5.4.2.11). Catalysed by 2,3-bisphosphoglycerate-dependent phosphoglycerate mutase: gpmA (APP7_0889).
(5) 2-Phospho-D-glycerate <=> Phosphoenolpyruvate. 2-Phospho-D-glycerate <=> Phosphoenolpyruvate + H2O (R00658, EC 4.2.1.11). Catalysed by enolase 1/2/3: eno (APP7_1171).
(6) Phosphoenolpyruvate => Pyruvate. ATP + Pyruvate <=> ADP + Phosphoenolpyruvate (R00200, EC 2.7.1.40). Catalysed by pyruvate kinase: pykA (APP7_0189).

Reaction sequence 3
(1) 2-Oxoglutarate + Enzyme N6-(lipoyl)lysine => [Dihydrolipoyllysine-residue succinyltransferase] S-succinyldihydrolipoyllysine. 2-Oxoglutarate + Thiamin diphosphate <=> 3-Carboxy-1-hydroxypropyl-ThPP + CO2 (R00621, EC 1.2.4.2). Catalysed by 2-oxoglutarate dehydrogenase E1 component: sucA (APP7_0532). Then: 3-Carboxy-1-hydroxypropyl-ThPP + Enzyme N6-(lipoyl)lysine <=> [Dihydrolipoyllysine-residue succinyltransferase] S-succinyldihydrolipoyllysine + Thiamin diphosphate (R03316, EC 1.2.4.2). Catalysed by 2-oxoglutarate dehydrogenase E1 component: sucA. Alternatively: 2-Oxoglutarate + Enzyme N6-(lipoyl)lysine <=> [Dihydrolipoyllysine-residue succinyltransferase] S-succinyldihydrolipoyllysine + CO2 (R01700, EC 1.2.4.2). Catalysed by 2-oxoglutarate dehydrogenase E1 component: sucA.
(2) [Dihydrolipoyllysine-residue succinyltransferase] S-succinyldihydrolipoyllysine => Succinyl-CoA + Enzyme N6-(dihydrolipoyl)lysine. Succinyl-CoA + Enzyme N6-(dihydrolipoyl)lysine <=> CoA + [Dihydrolipoyllysine-residue succinyltransferase] S-succinyldihydrolipoyllysine (R02570, EC 2.3.1.61). Catalysed by 2-oxoglutarate dehydrogenase E2 component (dihydrolipoamide succinyltransferase): sucB (APP7_0531).
(3) Enzyme N6-(dihydrolipoyl)lysine => Enzyme N6-(lipoyl)lysine. Enzyme N6-(dihydrolipoyl)lysine + NAD+ <=> Enzyme N6-(lipoyl)lysine + NADH + H+ (R07618, EC 1.8.1.4). Catalysed by dihydrolipoyl dehydrogenase: lpdA (APP7_0832).
(4) Succinyl-CoA <=> Succinate. ATP + Succinate + CoA <=> ADP + Orthophosphate + Succinyl-CoA (R00405, EC 6.2.1.5). Catalysed by succinyl-CoA synthetase alpha subunit: sucD (APP7_0528); succinyl-CoA synthetase beta subunit: sucC (APP7_0529).
(5) Succinate <=> Fumarate. Quinone + Succinate <=> Hydroquinone + Fumarate (R02164, EC 1.3.5.1). Catalysed by succinate dehydrogenase flavoprotein subunit: frdA (APP7_1590); succinate dehydrogenase iron-sulfur subunit: frdB (APP7_1589); succinate dehydrogenase subunit C: frdC (APP7_1588); succinate dehydrogenase subunit D: frdD (APP7_1587).
(6) Fumarate <=> (S)-Malate. (S)-Malate <=> Fumarate + H2O (R01082, EC 4.2.1.2). Catalysed by fumarate hydratase, class II: fumC (APP7_1842).
(7) (S)-Malate => Oxaloacetate. (S)-Malate + NAD+ <=> Oxaloacetate + NADH + H+ (R00342, EC 1.1.1.37). Catalysed by malate dehydrogenase: mdh (APP7_1347). Alternatively: (S)-Malate + Quinone <=> Oxaloacetate + Hydroquinone (R00361, EC 1.1.5.4). Catalysed by malate dehydrogenase (quinone): mqo (APP7_1519).

Reaction sequence 4
(1) 3-Phospho-D-glycerate => 3-Phosphonooxypyruvate. 3-Phospho-D-glycerate + NAD+ <=> 3-Phosphonooxypyruvate + NADH + H+ (R01513, EC 1.1.1.95). Catalysed by D-3-phosphoglycerate dehydrogenase / 2-oxoglutarate reductase: serA (APP7_1457).
(2) 3-Phosphonooxypyruvate => O-Phospho-L-serine. O-Phospho-L-serine + 2-Oxoglutarate <=> 3-Phosphonooxypyruvate + L-Glutamate (R04173, EC 2.6.1.52). Catalysed by phosphoserine aminotransferase: serC (APP7_0744).
(3) O-Phospho-L-serine => L-Serine. O-Phospho-L-serine + H2O <=> L-Serine + Orthophosphate (R00582, EC 3.1.3.3). Catalysed by phosphoserine phosphatase: serB (APP7_1279).

Reaction sequence 5
(1) L-Serine => O-Acetyl-L-serine. L-Serine + Acetyl-CoA <=> O-Acetyl-L-serine + CoA (R00586, EC 2.3.1.30). Catalysed by serine O-acetyltransferase: cysE (APP7_1571).
(2) O-Acetyl-L-serine + Hydrogen sulfide => L-Cysteine. O-Acetyl-L-serine + Hydrogen sulfide <=> L-Cysteine + Acetate (R00897, EC 2.5.1.47). Catalysed by cysteine synthase: cysK (APP7_0250).

Reaction sequence 6
(1) Acetyl-CoA <=> Acetyl phosphate. Acetyl-CoA + Orthophosphate <=> CoA + Acetyl phosphate (R00230, EC 2.3.1.8). Catalysed by phosphate acetyltransferase: pta (APP7_0685).
(2) Acetyl phosphate <=> Acetate. ATP + Acetate <=> ADP + Acetyl phosphate (R00315, EC 2.7.2.1). Catalysed by acetate kinase: ackA (APP7_0686).

Reaction sequence 7 (genes listed for only part of it)
(1) CO2 + D-Ribulose 1,5-bisphosphate => 3-Phospho-D-glycerate. Reaction R00024. No gene is listed for this step.
(2) 3-Phospho-D-glycerate <=> 3-Phospho-D-glyceroyl phosphate. Reaction R01512 (pgk), as in step 3 of reaction sequence 2.
(3) 3-Phospho-D-glyceroyl phosphate <=> D-Glyceraldehyde 3-phosphate. Reaction R01061 (gapA), as in step 2 of reaction sequence 2.
(4) D-Glyceraldehyde 3-phosphate <=> Glycerone phosphate. Reaction R01015 (tpiA), as in step 1 of reaction sequence 2.
(5) D-Glyceraldehyde 3-phosphate + Glycerone phosphate <=> D-Fructose 1,6-bisphosphate. D-Fructose 1,6-bisphosphate <=> Glycerone phosphate + D-Glyceraldehyde 3-phosphate (R01068, EC 4.1.2.13). Catalysed by fructose-bisphosphate aldolase, class II: fba (APP7_1299).
(6) D-Fructose 1,6-bisphosphate => D-Fructose 6-phosphate. D-Fructose 1,6-bisphosphate + H2O <=> D-Fructose 6-phosphate + Orthophosphate (R00762, EC 3.1.3.11). Catalysed by fructose-1,6-bisphosphatase II: glpX (APP7_0670); fructose-1,6-bisphosphatase I: fbp (APP7_1455).
(7) D-Fructose 6-phosphate + D-Glyceraldehyde 3-phosphate <=> D-Erythrose 4-phosphate + D-Xylulose 5-phosphate. Reaction R01067 (tktA), as in step 8 of reaction sequence 1.
(8) D-Erythrose 4-phosphate + Glycerone phosphate => Sedoheptulose 1,7-bisphosphate. Sedoheptulose 1,7-bisphosphate <=> Glycerone phosphate + D-Erythrose 4-phosphate (R01829, EC 4.1.2.13). Catalysed by fructose-bisphosphate aldolase, class II: fba.
(9) From the product of step 7: D-Erythrose 4-phosphate + D-Fructose 6-phosphate <=> Sedoheptulose 7-phosphate + D-Glyceraldehyde 3-phosphate. Reaction R08575 (mipB), as in step 7 of reaction sequence 1.
(10) From the product of step 8: Sedoheptulose 1,7-bisphosphate => Sedoheptulose 7-phosphate. Reaction R01845. No gene is listed for this step.
(11) Sedoheptulose 7-phosphate + D-Glyceraldehyde 3-phosphate <=> D-Ribose 5-phosphate + D-Xylulose 5-phosphate. Reaction R01641 (tktA), as in step 6 of reaction sequence 1.
(12) D-Ribose 5-phosphate <=> D-Ribulose 5-phosphate. Reaction R01056 (rpiA), as in step 5 of reaction sequence 1.
(13) From the product of step 11: D-Xylulose 5-phosphate <=> D-Ribulose 5-phosphate. Reaction R01529 (rpe), as in step 4 of reaction sequence 1.
(14) D-Ribulose 5-phosphate => D-Ribulose 1,5-bisphosphate. Reaction R01523. No gene is listed for this step.

Reaction sequence 8 (genes listed for only part of it)
(1) Glycine => L-Serine. 5,10-Methylenetetrahydrofolate + Glycine + H2O <=> Tetrahydrofolate + L-Serine (R00945, EC 2.1.2.1). Catalysed by glycine hydroxymethyltransferase: glyA (APP7_0213).
(2) L-Serine => Hydroxypyruvate. Reaction R00588. No gene is listed for this step.
(3) Hydroxypyruvate => D-Glycerate. D-Glycerate + NAD+ <=> Hydroxypyruvate + NADH + H+ (R01388, EC 1.1.1.29). Catalysed by glycerate dehydrogenase: ldhA (APP7_2126).
(4) D-Glycerate => 2-Phospho-D-glycerate. Reaction R08572. No gene is listed for this step.
(5) 2-Phospho-D-glycerate <=> Phosphoenolpyruvate. Reaction R00658 (eno), as in step 5 of reaction sequence 2.
(6) Phosphoenolpyruvate => Oxaloacetate. Orthophosphate + Oxaloacetate <=> H2O + Phosphoenolpyruvate + CO2 (R00345, EC 4.1.1.31). Catalysed by phosphoenolpyruvate carboxylase: pepC (APP7_0344).
(7) Oxaloacetate <=> (S)-Malate. Reaction R00342 (mdh), as in step 7 of reaction sequence 3.
(8) (S)-Malate => L-Malyl-CoA. Reaction R01256. No gene is listed for this step.
(9) L-Malyl-CoA <=> Glyoxylate. Reaction R00473. No gene is listed for this step.
(10) Glyoxylate => Glycine. Reaction R00588. No gene is listed for this step.

Reaction sequence 9 (genes listed for only part of it)
(1) D-Gluconic acid => 2-Dehydro-3-deoxy-D-gluconate. Reaction R01538. No gene is listed for this step.
(2) 2-Dehydro-3-deoxy-D-gluconate => 2-Dehydro-3-deoxy-6-phospho-D-gluconate. ATP + 2-Dehydro-3-deoxy-D-gluconate <=> ADP + 2-Dehydro-3-deoxy-6-phospho-D-gluconate (R01541, EC 2.7.1.45). Catalysed by 2-dehydro-3-deoxygluconokinase: kdgK (APP7_1076).
(3) 2-Dehydro-3-deoxy-6-phospho-D-gluconate <=> D-Glyceraldehyde 3-phosphate + Pyruvate (R05605, EC 4.1.2.14). Catalysed by 2-dehydro-3-deoxyphosphogluconate aldolase / (4S)-4-hydroxy-2-oxoglutarate aldolase: eda (APP7_1075).
(4) D-Glyceraldehyde 3-phosphate <=> 3-Phospho-D-glyceroyl phosphate. Reaction R01061 (gapA), as in step 2 of reaction sequence 2.
(5) 3-Phospho-D-glyceroyl phosphate <=> 3-Phospho-D-glycerate. Reaction R01512 (pgk), as in step 3 of reaction sequence 2.

Further reactions
* Acetyl-CoA => Malonyl-CoA. ATP + Acetyl-CoA + HCO3- <=> ADP + Orthophosphate + Malonyl-CoA (R00742, EC 6.4.1.2). Catalysed by acetyl-CoA carboxylase, biotin carboxylase subunit: accC (APP7_1955); acetyl-CoA carboxylase carboxyl transferase subunit alpha: accA (APP7_1546); acetyl-CoA carboxylase carboxyl transferase subunit beta: accD (APP7_0676); acetyl-CoA carboxylase biotin carboxyl carrier protein: accB (APP7_1954).
* 3-Hydroxypropionyl-CoA => Propenoyl-CoA. 3-Hydroxypropionyl-CoA <=> Propenoyl-CoA + H2O (R03045, EC 4.2.1.17). Catalysed by 3-hydroxyacyl-CoA dehydrogenase / enoyl-CoA hydratase / 3-hydroxybutyryl-CoA epimerase: fadJ (APP7_0947).
* Crotonoyl-CoA <=> (S)-3-Hydroxybutanoyl-CoA. (S)-3-Hydroxybutanoyl-CoA <=> Crotonoyl-CoA + H2O (R03026, EC 4.2.1.17). Catalysed by 3-hydroxyacyl-CoA dehydrogenase / enoyl-CoA hydratase / 3-hydroxybutyryl-CoA epimerase: fadJ.
* (S)-3-Hydroxybutanoyl-CoA <=> Acetoacetyl-CoA. (S)-3-Hydroxybutanoyl-CoA + NAD+ <=> Acetoacetyl-CoA + NADH + H+ (R01975, EC 1.1.1.35). Catalysed by 3-hydroxyacyl-CoA dehydrogenase / enoyl-CoA hydratase / 3-hydroxybutyryl-CoA epimerase: fadJ.
* D-Fructose 6-phosphate => D-Fructose 1,6-bisphosphate. ATP + D-Fructose 6-phosphate <=> ADP + D-Fructose 1,6-bisphosphate (R00756, EC 2.7.1.11). Catalysed by 6-phosphofructokinase 1: pfkA (APP7_1182).
* Hydrogen peroxide => Oxygen. 2 Hydrogen peroxide <=> Oxygen + 2 H2O (R00009, EC 1.11.1.6). Catalysed by catalase: hktE (APP7_1041).
* Glycine => Ammonia. Glycine + Tetrahydrofolate + NAD+ <=> 5,10-Methylenetetrahydrofolate + Ammonia + CO2 + NADH + H+ (R01221, EC 1.4.1.27). Catalysed by dihydrolipoyl dehydrogenase: lpdA.
* Formate + Tetrahydrofolate => 10-Formyltetrahydrofolate. Tetrahydrofolate + Formate + ATP <=> ADP + Orthophosphate + 10-Formyltetrahydrofolate (R00943, EC 6.3.4.3). Catalysed by formate--tetrahydrofolate ligase: fhs (APP7_0543).
* 10-Formyltetrahydrofolate => 5,10-Methenyltetrahydrofolate. 5,10-Methenyltetrahydrofolate + H2O <=> 10-Formyltetrahydrofolate + H+ (R01655, EC 3.5.4.9). Catalysed by methylenetetrahydrofolate dehydrogenase (NADP+) / methenyltetrahydrofolate cyclohydrolase: folD (APP7_0956).
* 5,10-Methenyltetrahydrofolate => 5,10-Methylenetetrahydrofolate. 5,10-Methylenetetrahydrofolate + NADP+ <=> 5,10-Methenyltetrahydrofolate + NADPH (R01220, EC 1.5.1.5). Catalysed by methylenetetrahydrofolate dehydrogenase (NADP+) / methenyltetrahydrofolate cyclohydrolase: folD.
* 5,10-Methylenetetrahydrofolate => 5-Methyltetrahydrofolate. 5-Methyltetrahydrofolate + NAD+ <=> 5,10-Methylenetetrahydrofolate + NADH + H+ (R07168, EC 1.5.1.54). Catalysed by methylenetetrahydrofolate reductase (NADH): metF (APP7_0912).
* Oxaloacetate => Phosphoenolpyruvate. ATP + Oxaloacetate <=> ADP + Phosphoenolpyruvate + CO2 (R00341, EC 4.1.1.49). Catalysed by phosphoenolpyruvate carboxykinase (ATP): pckA (APP7_0859).
* (S)-Malate <=> Pyruvate + CO2. (S)-Malate + NADP+ <=> Pyruvate + CO2 + NADPH + H+ (R00216, EC 1.1.1.40). Catalysed by malate dehydrogenase (oxaloacetate-decarboxylating)(NADP+): maeB (APP7_0564).
* Dihydrolipoylprotein => Lipoylprotein. Dihydrolipoylprotein + NAD+ <=> Lipoylprotein + NADH + H+ (R03815, EC 1.8.1.4). Catalysed by dihydrolipoyl dehydrogenase: lpdA.
* D-Ribose 5-phosphate <=> 5-Phospho-alpha-D-ribose 1-diphosphate. ATP + D-Ribose 5-phosphate <=> AMP + 5-Phospho-alpha-D-ribose 1-diphosphate (R01049, EC 2.7.6.1). Catalysed by ribose-phosphate pyrophosphokinase: prsA (APP7_0836).
* Pyruvate => Acetyl-CoA. Pyruvate + CoA + NAD+ <=> Acetyl-CoA + CO2 + NADH + H+ (R00209, EC 1.2.1.104). Catalysed by pyruvate dehydrogenase E1 component: aceE (APP7_0834); dihydrolipoyl dehydrogenase: lpdA; pyruvate dehydrogenase E2 component (dihydrolipoyllysine-residue acetyltransferase): aceF (APP7_0833).
* 2-Oxoglutarate => Succinyl-CoA. 2-Oxoglutarate + CoA + NAD+ <=> Succinyl-CoA + CO2 + NADH + H+ (R08549, EC 1.2.1.105). Catalysed by 2-oxoglutarate dehydrogenase E1 component: sucA; dihydrolipoyl dehydrogenase: lpdA; 2-oxoglutarate dehydrogenase E2 component (dihydrolipoamide succinyltransferase): sucB.
* alpha-D-Glucose 6-phosphate <=> beta-D-Fructose 6-phosphate (R02740, EC 5.3.1.9). Catalysed by glucose-6-phosphate isomerase: pgi.
* L-Serine => Ammonia + Pyruvate. L-Serine <=> Pyruvate + Ammonia (R00220, EC 4.3.1.17, 4.3.1.19). Catalysed by L-serine dehydratase: sdaA (APP7_0915); threonine dehydratase: ilvA (APP7_1460).
* Ammonia => Carbamoyl phosphate. ATP + Ammonia + HCO3- <=> ADP + Carbamoyl phosphate + H2O (R00150, EC 2.7.2.2). Catalysed by carbamate kinase: arcC (APP7_1369).
* Formate => CO2. Formate + NAD+ <=> H+ + CO2 + NADH (R00519, EC 1.17.1.9). Catalysed by formate dehydrogenase major subunit: fdxG (APP7_0951), fdxG (APP7_0952); formate dehydrogenase iron-sulfur subunit: fdxH (APP7_0953); formate dehydrogenase subunit gamma: fdnI (APP7_0954).
* D-Gluconic acid => 6-Phospho-D-gluconate. ATP + D-Gluconic acid <=> ADP + 6-Phospho-D-gluconate (R01737, EC 2.7.1.12). Catalysed by gluconokinase: gntK (APP7_1726).
* Formaldehyde => Formate. S-Formylglutathione + H2O <=> Formate + Glutathione (R00527, EC 3.1.2.12). Catalysed by S-formylglutathione hydrolase: APP7_1255.
* Formaldehyde => Formate. S-(Hydroxymethyl)glutathione + NAD+ <=> S-Formylglutathione + NADH + H+ (R06983, EC 1.1.1.284). Catalysed by S-(hydroxymethyl)glutathione dehydrogenase / alcohol dehydrogenase: adhC (APP7_1259).
* D-Glucono-1,5-lactone => D-Gluconic acid. D-Glucono-1,5-lactone + H2O <=> D-Gluconic acid (R01519, EC 3.1.1.17). Catalysed by gluconolactonase: APP7_1627.

The pathway described above: Carbon metabolism - Actinobacillus pleuropneumoniae AP76 (serotype 7)
KEGG pathway apa01200
Class: Pathway map

Modules complete in this genome
* Serine biosynthesis, glycerate-3P => serine (M00020)
* Cysteine biosynthesis, serine => cysteine (M00021)
* Citrate cycle, second carbon oxidation, 2-oxoglutarate => oxaloacetate (M00011)
* Glycolysis, core module involving three-carbon compounds (M00002)
* Pentose phosphate pathway (Pentose phosphate cycle) (M00004)
* PRPP biosynthesis, ribose-5P => PRPP (M00005)
* Pentose phosphate pathway, oxidative phase, glucose-6P => ribulose-5P (M00006)
* Pentose phosphate pathway, non-oxidative phase, fructose-6P => ribose-5P (M00007)
* Phosphate acetyltransferase-acetate kinase pathway, acetyl-CoA => acetate (M00579)
* CAM (Crassulacean acid metabolism), dark (M00168)
* Pyruvate oxidation, pyruvate => acetyl-CoA (M00307)
